Cationic antimicrobial peptide (CAMP) resistance - Clostridium botulinum A2
KEGG pathway cby01503
Organism: Clostridium botulinum A2 (Prokaryotes > Bacteria > Clostridia > Clostridium)
The steps and any description are KEGG's general ones. This genome's genes are matched to them by orthology.
Class: Human Diseases > Drug resistance: antimicrobial

[Genes]
* CLM_3516: putative N-acetylmuramoyl-L-alanine amidase [K01448; EC 3.5.1.28]
* cwlD (CLM_3910): N-acetylmuramoyl-L-alanine amidase CwlD [K01448; EC 3.5.1.28]
* CLM_1595: N-acetylmuramoyl-L-alanine amidase [K01448; EC 3.5.1.28]
* CLM_2631: N-acetylmuramoyl-L-alanine amidase [K01448; EC 3.5.1.28]
* CLM_2498: N-acetylmuramoyl-L-alanine amidase [K01448; EC 3.5.1.28]
* CLM_3413: N-acetylmuramoyl-L-alanine amidase [K01448; EC 3.5.1.28]
* CLM_3517: N-acetylmuramoyl-L-alanine amidase [K01448; EC 3.5.1.28]
* CLM_2289: N-acetylmuramoyl-L-alanine amidase [K01448; EC 3.5.1.28]
* CLM_1682: bacteriophage endolysin [K01448; EC 3.5.1.28]
* CLM_2036: N-acetylmuramoyl-L-alanine amidase [K01448; EC 3.5.1.28]
* CLM_1483: N-acetylmuramoyl-L-alanine amidase [K01448; EC 3.5.1.28]
* CLM_2915: bacteriophage endolysin [K01448; EC 3.5.1.28]
* CLM_4033: putative protease [K04771; EC 3.4.21.107]
